One subsystem of Lachnobacterium_bovis_NK4B19_[LacbovNK4B19_FD]-draft (thh32/MiMiC2), a genome-scale metabolic model of Lachnobacterium bovis NK4B19: 46 reactions and 1 gene.

reaction | equation | compartment | EC | gene rule | PMID
2-Acyl-sn-glycero-3-phosphocholine acylhydrolase | H2O + 3-Lysolecithin => H+ + Carboxylic acid + Glycerophosphocholine | cytosol | 3.1.1.5 | scaffold00032_6856_7776 | -
1-Acyl-sn-glycero-3-phosphocholine acylhydrolase | H2O + 2-Lysolecithin <=> H+ + Carboxylic acid + Glycerophosphocholine | cytosol | 3.1.1.5 | scaffold00032_6856_7776 | -
L-2-Lysophosphatidylethanolamine aldehydohydrolase | H2O + L-1-Lysophosphatidylethanolamine <=> Carboxylic acid + Glycerophosphoethanolamine | cytosol | 3.1.1.5 | scaffold00032_6856_7776 | -
phosphatidylcholine acylhydrolase | 2 H2O + Lecithin <=> 2 H+ + 2 Carboxylic acid + Glycerophosphocholine | cytosol | 3.1.1.5 | scaffold00032_6856_7776 | -
1-(1-Alkenyl)-sn-glycero-3-phosphocholine acylhydrolase | H2O + 1-Alkenylglycerophosphocholine => H+ + Glycerophosphocholine + Alkenate | cytosol | 3.1.1.5 | scaffold00032_6856_7776 | -
Lysophospholipase L1 (2-acylglycerophosphotidate, n-C12:0) (periplasm) | H2O + 1-dodecanoyl-sn-glycerol 3-phosphate <=> H+ + Glycerol-3-phosphate + ddca | cytosol | 3.1.1.5 | scaffold00032_6856_7776 | -
Lysophospholipase L1 (2-acylglycerophosphotidate, n-C14:0) (periplasm) | H2O + 1-tetradecanoyl-sn-glycerol 3-phosphate <=> H+ + Glycerol-3-phosphate + Myristic acid | cytosol | 3.1.1.5 | scaffold00032_6856_7776 | -
Lysophospholipase L1 (2-acylglycerophosphotidate, n-C14:1) (periplasm) | H2O + 1-tetradec-7-enoyl-sn-glycerol 3-phosphate => 2 H+ + Glycerol-3-phosphate + tetradecenoate | cytosol | 3.1.1.5 | scaffold00032_6856_7776 | -
Lysophospholipase L1 (2-acylglycerophosphotidate, n-C16:0) (periplasm) | H2O + 1-hexadecanoyl-sn-glycerol 3-phosphate => 2 H+ + Glycerol-3-phosphate + Palmitate | cytosol | 3.1.1.5 | scaffold00032_6856_7776 | -
Lysophospholipase L1 (2-acylglycerophosphotidate, n-C16:1) (periplasm) | H2O + 1-hexadec-9-enoyl-sn-glycerol 3-phosphate => 2 H+ + Glycerol-3-phosphate + hexadecenoate | cytosol | 3.1.1.5 | scaffold00032_6856_7776 | -
Lysophospholipase L1 (2-acylglycerophosphotidate, n-C18:0) (periplasm) | H2O + 1-octadecanoyl-sn-glycerol 3-phosphate => H+ + Glycerol-3-phosphate + ocdca | cytosol | 3.1.1.5 | scaffold00032_6856_7776 | -
Lysophospholipase L1 (2-acylglycerophosphotidate, n-C18:1) (periplasm) | H2O + 1-octadec-11-enoyl-sn-glycerol 3-phosphate => 2 H+ + Glycerol-3-phosphate + octadecenoate | cytosol | 3.1.1.5 | scaffold00032_6856_7776 | -
Lysophospholipase L1 (2-acylglycerophosphoethanolamine, n-C12:0) (periplasm) | H2O + 1-Acyl-sn-glycero-3-phosphoethanolamine dodecanoyl => H+ + Glycerophosphoethanolamine + ddca | cytosol | 3.1.1.5 | scaffold00032_6856_7776 | -
Lysophospholipase L1 (2-acylglycerophosphoethanolamine, n-C14:0) (periplasm) | H2O + 1-Acyl-sn-glycero-3-phosphoethanolamine tetradecanoyl => H+ + Glycerophosphoethanolamine + Myristic acid | cytosol | 3.1.1.5 | scaffold00032_6856_7776 | -
Lysophospholipase L1 (2-acylglycerophosphoethanolamine, n-C14:1) (periplasm) | H2O + 1-Acyl-sn-glycero-3-phosphoethanolamine tetradec-7-enoyl => H+ + Glycerophosphoethanolamine + tetradecenoate | cytosol | 3.1.1.5 | scaffold00032_6856_7776 | -
Lysophospholipase L1 (2-acylglycerophosphoethanolamine, n-C16:0) (periplasm) | H2O + 1-Acyl-sn-glycero-3-phosphoethanolamine hexadecanoyl => H+ + Palmitate + Glycerophosphoethanolamine | cytosol | 3.1.1.5 | scaffold00032_6856_7776 | -
Lysophospholipase L1 (2-acylglycerophosphoethanolamine, n-C16:1) (periplasm) | H2O + 1-Acyl-sn-glycero-3-phosphoethanolamine hexadec-9-enoyl => H+ + Glycerophosphoethanolamine + hexadecenoate | cytosol | 3.1.1.5 | scaffold00032_6856_7776 | -
Lysophospholipase L1 (2-acylglycerophosphoethanolamine, n-C18:0) (periplasm) | H2O + 2-Acyl-sn-glycero-3-phosphoethanolamine (n-C18:0) => H+ + Glycerophosphoethanolamine + ocdca | cytosol | 3.1.1.5 | scaffold00032_6856_7776 | -
Lysophospholipase L1 (2-acylglycerophosphoethanolamine, n-C18:1) (periplasm) | H2O + L-2-Lysophosphatidylethanolamine => H+ + Glycerophosphoethanolamine + octadecenoate | cytosol | 3.1.1.5 | scaffold00032_6856_7776 | -
Lysophospholipase L1 (2-acylglycerophosphoglycerol, n-C12:0) (periplasm) | H2O + 1-Acyl-sn-glycero-3-phosphoglycerol dodecanoyl => H+ + ddca + Glycerophosphoglycerol | cytosol | 3.1.1.5 | scaffold00032_6856_7776 | -
Lysophospholipase L1 (2-acylglycerophosphoglycerol, n-C14:0) (periplasm) | H2O + 1-Acyl-sn-glycero-3-phosphoglycerol tetradecanoyl => H+ + Myristic acid + Glycerophosphoglycerol | cytosol | 3.1.1.5 | scaffold00032_6856_7776 | -
Lysophospholipase L1 (2-acylglycerophosphoglycerol, n-C14:1) (periplasm) | H2O + 1-Acyl-sn-glycero-3-phosphoglycerol tetradec-7-enoyl => H+ + tetradecenoate + Glycerophosphoglycerol | cytosol | 3.1.1.5 | scaffold00032_6856_7776 | -
Lysophospholipase L1 (2-acylglycerophosphoglycerol, n-C16:0) (periplasm) | H2O + 1-Acyl-sn-glycero-3-phosphoglycerol hexadecanoyl => H+ + Palmitate + Glycerophosphoglycerol | cytosol | 3.1.1.5 | scaffold00032_6856_7776 | -
Lysophospholipase L1 (2-acylglycerophosphoglycerol, n-C16:1) (periplasm) | H2O + 1-Acyl-sn-glycero-3-phosphoglycerol hexadec-9-enoyl => H+ + hexadecenoate + Glycerophosphoglycerol | cytosol | 3.1.1.5 | scaffold00032_6856_7776 | -
Lysophospholipase L1 (2-acylglycerophosphoglycerol, n-C18:0) (periplasm) | H2O + 1-Acyl-sn-glycero-3-phosphoglycerol octadecanoyl => H+ + ocdca + Glycerophosphoglycerol | cytosol | 3.1.1.5 | scaffold00032_6856_7776 | -
Lysophospholipase L1 (2-acylglycerophosphoglycerol, n-C18:1) (periplasm) | H2O + 1-Acyl-sn-glycero-3-phosphoglycerol octadec-11-enoyl => H+ + octadecenoate + Glycerophosphoglycerol | cytosol | 3.1.1.5 | scaffold00032_6856_7776 | -
Lysophospholipase L2 (2-acylglycerophosphotidate, n-C12:0) | H2O + 2-dodecanoyl-sn-glycerol 3-phosphate => 2 H+ + Glycerol-3-phosphate + ddca | cytosol | 3.1.1.5 | scaffold00032_6856_7776 | -
Lysophospholipase L2 (2-acylglycerophosphotidate, n-C14:0) | H2O + 2-tetradecanoyl-sn-glycerol 3-phosphate => 2 H+ + Glycerol-3-phosphate + Myristic acid | cytosol | 3.1.1.5 | scaffold00032_6856_7776 | -
Lysophospholipase L2 (2-acylglycerophosphotidate, n-C14:1) | H2O + 2-tetradec-7-enoyl-sn-glycerol 3-phosphate => 2 H+ + Glycerol-3-phosphate + tetradecenoate | cytosol | 3.1.1.5 | scaffold00032_6856_7776 | -
Lysophospholipase L2 (2-acylglycerophosphotidate, n-C16:0) | H2O + 2-hexadecanoyl-sn-glycerol 3-phosphate => 2 H+ + Glycerol-3-phosphate + Palmitate | cytosol | 3.1.1.5 | scaffold00032_6856_7776 | -
Lysophospholipase L2 (2-acylglycerophosphotidate, n-C16:1) | H2O + 2-hexadec-9-enoyl-sn-glycerol 3-phosphate => 2 H+ + Glycerol-3-phosphate + hexadecenoate | cytosol | 3.1.1.5 | scaffold00032_6856_7776 | -
Lysophospholipase L2 (2-acylglycerophosphotidate, n-C18:0) | H2O + 2-octadecanoyl-sn-glycerol 3-phosphate => 2 H+ + Glycerol-3-phosphate + ocdca | cytosol | 3.1.1.5 | scaffold00032_6856_7776 | -
Lysophospholipase L2 (2-acylglycerophosphotidate, n-C18:1) | H2O + 2-octadec-11-enoyl-sn-glycerol 3-phosphate => 2 H+ + Glycerol-3-phosphate + octadecenoate | cytosol | 3.1.1.5 | scaffold00032_6856_7776 | -
Lysophospholipase L2 (2-acylglycerophosphoethanolamine, n-C12:0) | H2O + 2-Acyl-sn-glycero-3-phosphoethanolamine dodecanoyl => H+ + Glycerophosphoethanolamine + ddca | cytosol | 3.1.1.5 | scaffold00032_6856_7776 | -
Lysophospholipase L2 (2-acylglycerophosphoethanolamine, n-C14:0) | H2O + 2-Acyl-sn-glycero-3-phosphoethanolamine tetradecanoyl => H+ + Glycerophosphoethanolamine + Myristic acid | cytosol | 3.1.1.5 | scaffold00032_6856_7776 | -
Lysophospholipase L2 (2-acylglycerophosphoethanolamine, n-C14:1) | H2O + 2-Acyl-sn-glycero-3-phosphoethanolamine tetradec-7-enoyl => H+ + Glycerophosphoethanolamine + tetradecenoate | cytosol | 3.1.1.5 | scaffold00032_6856_7776 | -
Lysophospholipase L2 (2-acylglycerophosphoethanolamine, n-C16:0) | H2O + 2-Acyl-sn-glycero-3-phosphoethanolamine (n-C16:0) => H+ + Palmitate + Glycerophosphoethanolamine | cytosol | 3.1.1.5 | scaffold00032_6856_7776 | -
Lysophospholipase L2 (2-acylglycerophosphoethanolamine, n-C16:1) | H2O + 2-Acyl-sn-glycero-3-phosphoethanolamine hexadec-9-enoyl => H+ + Glycerophosphoethanolamine + hexadecenoate | cytosol | 3.1.1.5 | scaffold00032_6856_7776 | -
Lysophospholipase L2 (2-acylglycerophosphoethanolamine, n-C18:1) | H2O + 2-Acyl-sn-glycero-3-phosphoethanolamine octadec-11-enoyl => H+ + Glycerophosphoethanolamine + octadecenoate | cytosol | 3.1.1.5 | scaffold00032_6856_7776 | -
Lysophospholipase L2 (2-acylglycerophosphoglycerol, n-C12:0) | H2O + 2-Acyl-sn-glycero-3-phosphoglycerol dodecanoyl => H+ + ddca + Glycerophosphoglycerol | cytosol | 3.1.1.5 | scaffold00032_6856_7776 | -
Lysophospholipase L2 (2-acylglycerophosphoglycerol, n-C14:0) | H2O + 2-Acyl-sn-glycero-3-phosphoglycerol tetradecanoyl => H+ + Myristic acid + Glycerophosphoglycerol | cytosol | 3.1.1.5 | scaffold00032_6856_7776 | -
Lysophospholipase L2 (2-acylglycerophosphoglycerol, n-C14:1) | H2O + 2-Acyl-sn-glycero-3-phosphoglycerol tetradec-7-enoyl => H+ + tetradecenoate + Glycerophosphoglycerol | cytosol | 3.1.1.5 | scaffold00032_6856_7776 | -
Lysophospholipase L2 (2-acylglycerophosphoglycerol, n-C16:0) | H2O + 2-Acyl-sn-glycero-3-phosphoglycerol hexadecanoyl => H+ + Palmitate + Glycerophosphoglycerol | cytosol | 3.1.1.5 | scaffold00032_6856_7776 | -
Lysophospholipase L2 (2-acylglycerophosphoglycerol, n-C16:1) | H2O + 2-Acyl-sn-glycero-3-phosphoglycerol hexadec-9-enoyl => H+ + hexadecenoate + Glycerophosphoglycerol | cytosol | 3.1.1.5 | scaffold00032_6856_7776 | -
Lysophospholipase L2 (2-acylglycerophosphoglycerol, n-C18:0) | H2O + 2-Acyl-sn-glycero-3-phosphoglycerol octadecanoyl => H+ + ocdca + Glycerophosphoglycerol | cytosol | 3.1.1.5 | scaffold00032_6856_7776 | -
Lysophospholipase L2 (2-acylglycerophosphoglycerol, n-C18:1) | H2O + 2-Acyl-sn-glycero-3-phosphoglycerol octadec-11-enoyl => H+ + octadecenoate + Glycerophosphoglycerol | cytosol | 3.1.1.5 | scaffold00032_6856_7776 | -

Subsystem: phospholipid remodeling (phosphatidylethanolamine, yeast)